1965555.0 (lanl/friendlyNets): Terpenoid backbone biosynthesis
Organism: Lachnoclostridium sp. An131
12 reactions and 8 genes.
The model file names no subsystems; reactions are grouped by the subsystem or pathway that their identifiers have in BiGG, VMH, KEGG or MetaCyc, so a group may be only a fragment of its pathway.

- 2-C-methyl-D-erythritol4-phosphate + NADP ⇌ 1-deoxy-D-xylulose5-phosphate + NADPH + H+ in the cytosol. 1-Deoxy-D-xylulose-5-phosphate isomeroreductase (EC 1.1.1.267), encoded by WP_087165573.1.
- CTP + 2-C-methyl-D-erythritol4-phosphate → PPi + 4--cytidine5-diphospho-2-C-methyl-D-erythritol in the cytosol. CTP: 2-C-Methyl-D-erythritol 4-phosphate cytidylyltransferase (EC 2.7.7.60), encoded by WP_275532756.1.
- 4--cytidine5-diphospho-2-C-methyl-D-erythritol + ATP → ADP + H+ + 2-phospho-4--cytidine5-diphospho-2-C-methyl-D-erythritol in the cytosol. ATP:4-(Cytidine 5'-diphospho)-2-C-methyl-D-erythritol 2-phosphotransferase (EC 2.7.1.148), encoded by WP_204248000.1.
- 2-phospho-4--cytidine5-diphospho-2-C-methyl-D-erythritol ⇌ 2-C-methyl-D-erythritol2-4-cyclodiphosphate + CMP in the cytosol. 2-Phospho-4-(cytidine 5'-diphospho)-2-C-methyl-D-erythritol CMP-lyase (cyclizing) (EC 4.6.1.12), encoded by WP_087164314.1.
- 2 H+ + 2-C-methyl-D-erythritol2-4-cyclodiphosphate + 2 Reducedferredoxin → H2O + 1-Hydroxy-2-methyl-2-butenyl 4-diphosphate + 2 Oxidizedferredoxin in the cytosol. (E)-4-hydroxy-3-methylbut-2-en-1-yl-diphosphate:oxidized ferredoxinoxidoreductase (hydrating) (EC 1.17.7.1), no gene assigned.
- 1-Hydroxy-2-methyl-2-butenyl 4-diphosphate + NADH + H+ → H2O + NAD + DMAPP in the cytosol. 1-hydroxy-2-methyl-2-(E)-butenyl 4-diphosphate reductase (dmpp) (EC 1.17.1.2), encoded by WP_087163899.1.
- Isopentenyldiphosphate ⇌ DMAPP in the cytosol. Isopentenyl-diphosphate delta3-delta2-isomerase (EC 5.3.3.2), encoded by WP_087163698.1.
- Isopentenyldiphosphate + DMAPP → PPi + H+ + Geranyldiphosphate in the cytosol. Dimethylallyl-diphosphate:isopentenyl-diphosphate (EC 2.5.1.1), no gene assigned.
- Geranyldiphosphate + Isopentenyldiphosphate → PPi + H+ + Farnesyldiphosphate in the cytosol. Geranyl-diphosphate:isopentenyl-diphosphate geranyltrans-transferase (EC 2.5.1.10), encoded by WP_087164715.1.
- 4 Isopentenyldiphosphate + Farnesyldiphosphate → 4 PPi + 4 H+ + all-trans-Heptaprenyl diphosphate in the cytosol. (2E,6E)-farnesyl-diphosphate:isopentenyl-diphosphate farnesyltranstransferase (adding 4 isopentenyl units) (EC 2.5.1.30), encoded by WP_087163344.1.
- NADPH + H+ + 1-Hydroxy-2-methyl-2-butenyl 4-diphosphate → H2O + NADP + Isopentenyldiphosphate in the cytosol. isopentenyl-diphosphate:NAD(P)+ oxidoreductase (EC 1.17.1.2), encoded by WP_087163899.1.
- 7 Isopentenyldiphosphate + trans,trans,cis-Geranylgeranyl diphosphate → 7 PPi + 7 H+ + Bactoprenyl diphosphate in the cytosol. (2E,6E)-farnesyl-diphosphate:isopentenyl-diphosphate cistransferase (adding 8 isopentenyl units) (EC 2.5.1.31), no gene assigned.

Genes: WP_087165573.1, WP_087163698.1, WP_087164314.1, WP_204248000.1, WP_087163899.1, WP_275532756.1, WP_087164715.1, WP_087163344.1